# Cardiolipin Biosynthesis CL(11:0/13:0/a-15:0/i-21:0) (PW185419)

Organism: Homo sapiens
Category: Metabolic

## Description
Cardiolipin (CL) is an important component of the inner mitochondrial membrane where it constitutes about 20% of the total lipid composition. It is essential for the optimal function of numerous enzymes that are involved in mitochondrial energy metabolism (Wikipedia). Cardiolipin biosynthesis occurs mainly in the mitochondria, but there also exists an alternative synthesis route for CDP-diacylglycerol that takes place in the endoplasmic reticulum. This second route may supplement this pathway. All membrane-localized enzymes are coloured dark green in the image. First, dihydroxyacetone phosphate (or glycerone phosphate) from glycolysis is used by the cytosolic enzyme glycerol-3-phosphate dehydrogenase [NAD(+)] to synthesize sn-glycerol 3-phosphate. Second, the mitochondrial outer membrane enzyme glycerol-3-phosphate acyltransferase esterifies an acyl-group to the sn-1 position of sn-glycerol 3-phosphate to form 1-acyl-sn-glycerol 3-phosphate (lysophosphatidic acid or LPA). Third, the enzyme 1-acyl-sn-glycerol-3-phosphate acyltransferase converts LPA into phosphatidic acid (PA or 1,2-diacyl-sn-glycerol 3-phosphate) by esterifying an acyl-group to the sn-2 position of the glycerol backbone. PA is then transferred to the inner mitochondrial membrane to continue cardiolipin synthesis. Fourth, magnesium-dependent phosphatidate cytidylyltransferase catalyzes the conversion of PA into CDP-diacylglycerol. Fifth, CDP-diacylglycerol--glycerol-3-phosphate 3-phosphatidyltransferase synthesizes phosphatidylglycerophosphate (PGP). Sixth, phosphatidylglycerophosphatase and protein-tyrosine phosphatase dephosphorylates PGP to form phosphatidylglycerol (PG). Last, cardiolipin synthase catalyzes the synthesis of cardiolipin by transferring a phosphatidyl group from a second CDP-diacylglycerol to PG. It requires a divalent metal cation cofactor.

## Reactions among these elements
1. Dihydroxyacetone phosphate + NADH => Glycerol 3-phosphate + NAD; catalysed by Glycerol-3-phosphate dehydrogenase [NAD(+)], cytoplasmic (GPD1)

## Proteins
Glycerol-3-phosphate dehydrogenase [NAD(+)], cytoplasmic (GPD1, P21695); 1-Acyl-sn-glycerol-3-phosphate acyltransferase epsilon (AGPAT5, Q9NUQ2); Phosphatidate cytidylyltransferase 2 (CDS2, O95674); CDP-diacylglycerol--glycerol-3-phosphate 3-phosphatidyltransferase, mitochondrial (PGS1, Q32NB8); Phosphatidylglycerophosphatase and protein-tyrosine phosphatase 1 (PTPMT1, Q8WUK0); Cardiolipin synthase (CRLS1, Q9UJA2); Glycerol-3-phosphate acyltransferase

## Genes in the diagram
GPAM

## Metabolites
CDP-DG(a-15:0/i-21:0); Coenzyme A; Cytidine monophosphate; Cytidine triphosphate; Dihydroxyacetone phosphate; Glycerol 3-phosphate; Hydrogen Ion; NAD; NADH; PG(16:0/16:0); Phosphate; Pyrophosphate; Tridecanoyl-CoA; Undecanoyl-CoA; Water

## References
PMID 16678169, PMID 21173190, PMID 22409430, PMID 18238778, PMID 16460752